Pathway: Penicillin and cephalosporin biosynthesis - Paenibacillus polymyxa E681
KEGG pathway ppy00311
Organism: Paenibacillus polymyxa E681 (Prokaryotes > Bacteria > Bacilli > Paenibacillus)
Derived from the reference map by orthology, which does not show that the pathway is active here.
Class: Metabolism > Biosynthesis of other secondary metabolites

Penicillins (Penams) and cephalosporins (cephems) are beta-lactam antibiotics containing 6-aminopenicillanate (6-APA) and 7-aminocephalosporanate (7-ACA) nuclei, respectively. 6-APA and 7-ACA are key intermediates for a variety of semisynthetic penicillin and cephalosporin derivatives. Penicillins are produced only by fungi, while cephalosporins (including cephamycins) are produced by fungi and bacteria. Both antibiotics are synthesized from L-2-aminoadipate, L-cysteine and L-valine through a common pathway. It starts with the condensation of these three amino acids by the non-ribosomal peptide synthetase to form the tripeptide delta-(L-2-aminoadipyl)-L-cysteinyl-D-valine (ACV). The linear ACV tripeptide is then converted to bicyclic isopenicillin N by isopenicillin N synthase, in which the beta-lactam ring is formed. Isopenicillin N is the branch point of penicillin and cephalosporin pathways.

## Reactions
* Cephalosporin C => Deacetylcephalosporin C. Cephalosporin C + H2O <=> Deacetylcephalosporin C + Acetate (R03062, EC 3.1.1.41). Catalysed by cephalosporin-C deacetylase: PPE_03496, PPE_04647.
* Penicillin => Penicilloic acid. Penicillin + H2O <=> Penicilloic acid (R06363, EC 3.5.2.6). Catalysed by beta-lactamase class A: PPE_02407.
